AGORA2 Escherichia coli DEC15A: ROS detoxification
Organism: Escherichia coli DEC15A
3 reactions and 9 genes.

1. Superoxide Dismutase (SPODM), EC 1.15.1.1
   2 H+ + 2 superoxide → Hydrogen peroxide + O2  (cytosol)
   Genes: BC78_RS04430 or (WP_000007283.1 or BC78_RS14400) or BC78_RS14440 or WP_001297064.1 or WP_001296937.1

2. hydrogen peroxide reductase (thioredoxin) (THIORDXi), EC 1.11.1.7
   Hydrogen peroxide + Reduced thioredoxin → 2 H2O + Oxidized thioredoxin  (cytosol)
   Genes: BC78_RS03700

3. Hydrogen-Peroxide:Hydrogen-Peroxide Oxidoreductase Ec:1.11.1.6 (r0010)
   2 Hydrogen peroxide → 2 H2O + O2  (cytosol)
   Genes: (BC78_RS14025 or BC78_RS02170) or (BC78_RS02170 or BC78_RS14025)